Fatty acid synthesis in Staphylococcus aureus M1450
Subsystem of AGORA2 Staphylococcus aureus M1450, a genome-scale metabolic model of Staphylococcus aureus M1450, version 2.01. It holds 124 reactions and 11 genes.

- 2-methylpropionyl-ACP,isobutyryl-ACP + H+ + Malonyl-[acyl-carrier protein] → 4-methyl-3-oxo-pentanoyl-ACP + acyl carrier protein + CO2 in the cytosol. 2-methylpropionyl-ACPmalonyl-[acyl-carrier-protein] C-acyltransferase (decarboxylating) (EC 2.3.1.41), encoded by U95_RS06290 and U95_RS06295.
- 4-methyl-3-oxo-pentanoyl-ACP + H+ + NADPH ⇌ 4-methyl-3-hydroxy-pentanoyl-ACP + NADP+ in the cytosol. 4-methyl-3-oxo-pentanoyl-ACPNADP+ oxidoreductase (EC 1.1.1.100), encoded by U95_RS07515.
- 3-methylbutanoyl-ACP,isovaleryl-ACP + H+ + Malonyl-[acyl-carrier protein] → 5-methyl-3-oxo-hexanoyl-ACP + acyl carrier protein + CO2 in the cytosol. 3-methylbutanoyl-ACPmalonyl-[acyl-carrier-protein] C-acyltransferase (decarboxylating) (EC 2.3.1.41), encoded by U95_RS06290 and U95_RS06295.
- 5-methyl-3-oxo-hexanoyl-ACP + H+ + NADPH ⇌ 5-methyl-3-hydroxy-hexanoyl-ACP + NADP+ in the cytosol. 5-methyl-3-oxo-hexanoyl-ACPNADP+ oxidoreductase (EC 1.1.1.100), encoded by U95_RS07515.
- 5-methyl-3-hydroxy-hexanoyl-ACP → 5-methyl-trans-hex-2-enoyl-ACP + H2O in the cytosol. 5-methyl-3-hydroxy-hexanoyl-ACP hydro-lyase (EC 4.2.1.59), no gene assigned.
- 5-methyl-trans-hex-2-enoyl-ACP + H+ + NADH → 5-methyl-hexanoyl-ACP + NAD+ in the cytosol. 5-methyl-trans-hex-2-enoyl-ACPNAD+ oxidoreductase (A-specific) (EC 1.3.1.9), encoded by U95_RS06425.
- 5-methyl-hexanoyl-ACP + H+ + Malonyl-[acyl-carrier protein] → 7-methyl-3-oxo-octanoyl-ACP + acyl carrier protein + CO2 in the cytosol. 5-methyl-hexanoyl-ACPmalonyl-[acyl-carrier-protein] C-acyltransferase (decarboxylating) (EC 2.3.1.41), encoded by U95_RS06290 and U95_RS06295.
- 7-methyl-3-oxo-octanoyl-ACP + H+ + NADPH ⇌ 7-methyl-3-hydroxy-octanoyl-ACP + NADP+ in the cytosol. 7-methyl-3-oxo-octanoyl-ACPNADP+ oxidoreductase (EC 1.1.1.100), encoded by U95_RS07515.
- 7-methyl-3-hydroxy-octanoyl-ACP → 7-methyl-trans-oct-2-enoyl-ACP + H2O in the cytosol. 7-methyl-3-hydroxy-octanoyl-ACP hydro-lyase (EC 4.2.1.59), no gene assigned.
- 7-methyl-trans-oct-2-enoyl-ACP + H+ + NADH → 7-methyl-octanoyl-ACP + NAD+ in the cytosol. 7-methyl-trans-oct-2-enoyl-ACPNAD+ oxidoreductase (A-specific) (EC 1.3.1.9), encoded by U95_RS06425.
- 7-methyl-octanoyl-ACP + H+ + Malonyl-[acyl-carrier protein] → 9-methyl-3-oxo-decanoyl-ACP + acyl carrier protein + CO2 in the cytosol. 7-methyl-octanoyl-ACPmalonyl-[acyl-carrier-protein] C-acyltransferase (decarboxylating) (EC 2.3.1.41), encoded by U95_RS06295 and U95_RS06290.
- 9-methyl-3-oxo-decanoyl-ACP + H+ + NADPH ⇌ 9-methyl-3-hydroxy-decanoyl-ACP + NADP+ in the cytosol. 9-methyl-3-oxo-decanoyl-ACPNADP+ oxidoreductase (EC 1.1.1.100), encoded by U95_RS07515.
- 9-methyl-3-hydroxy-decanoyl-ACP → 9-methyl-trans-dec-2-enoyl-ACP + H2O in the cytosol. 9-methyl-3-hydroxy-decanoyl-ACP hydro-lyase (EC 4.2.1.59), no gene assigned.
- 9-methyl-trans-dec-2-enoyl-ACP + H+ + NADH → 9-methyl-decanoyl-ACP + NAD+ in the cytosol. 9-methyl-trans-dec-2-enoyl-ACPNAD+ oxidoreductase (A-specific) (EC 1.3.1.9), encoded by U95_RS06425.
- 9-methyl-decanoyl-ACP + H+ + Malonyl-[acyl-carrier protein] → 11-methyl-3-oxo-dodecanoyl-ACP + acyl carrier protein + CO2 in the cytosol. 9-methyl-decanoyl-ACPmalonyl-[acyl-carrier-protein] C-acyltransferase (decarboxylating) (EC 2.3.1.41), encoded by U95_RS06295 and U95_RS06290.
- 11-methyl-3-oxo-dodecanoyl-ACP + H+ + NADPH ⇌ 11-methyl-3-hydroxy-dodecanoyl-ACP + NADP+ in the cytosol. 11-methyl-3-oxo-dodecanoyl-ACPNADP+ oxidoreductase (EC 1.1.1.100), encoded by U95_RS07515.
- 11-methyl-3-hydroxy-dodecanoyl-ACP → 11-methyl-trans-dodec-2-enoyl-ACP + H2O in the cytosol. 11-methyl-3-hydroxy-dodecanoyl-ACP hydro-lyase (EC 4.2.1.59), no gene assigned.
- 11-methyl-trans-dodec-2-enoyl-ACP + H+ + NADH → 11-methyl-dodecanoyl-ACP + NAD+ in the cytosol. 11-methyl-trans-dodec-2-enoyl-ACPNAD+ oxidoreductase (A-specific) (EC 1.3.1.9), encoded by U95_RS06425.
- 11-methyl-dodecanoyl-ACP + H+ + Malonyl-[acyl-carrier protein] → 13-methyl-3-oxo-tetra-decanoyl-ACP + acyl carrier protein + CO2 in the cytosol. 11-methyl-dodecanoyl-ACPmalonyl-[acyl-carrier-protein] C-acyltransferase (decarboxylating) (EC 2.3.1.41), encoded by U95_RS06290 and U95_RS06295.
- 13-methyl-3-oxo-tetra-decanoyl-ACP + H+ + NADPH ⇌ 13-methyl-3-hydroxy-tetra-decanoyl-ACP + NADP+ in the cytosol. 13-methyl-3-oxo-tetra-decanoyl-ACPNADP+ oxidoreductase (EC 1.1.1.100), encoded by U95_RS07515.
- 13-methyl-3-hydroxy-tetra-decanoyl-ACP → 13-methyl-trans-tetra-dec-2-enoyl-ACP + H2O in the cytosol. 13-methyl-3-hydroxy-tetra-decanoyl-ACP hydro-lyase (EC 4.2.1.59), no gene assigned.
- 13-methyl-trans-tetra-dec-2-enoyl-ACP + H+ + NADH → 13-methyl-tetra-decanoyl-ACP + NAD+ in the cytosol. 13-methyl-trans-tetra-dec-2-enoyl-ACPNAD+ oxidoreductase (A-specific) (EC 1.3.1.9), encoded by U95_RS06425.
- 13-methyl-tetra-decanoyl-ACP + H+ + Malonyl-[acyl-carrier protein] → 15-methyl-3-oxo-hexa-decanoyl-ACP + acyl carrier protein + CO2 in the cytosol. 13-methyl-tetra-decanoyl-ACPmalonyl-[acyl-carrier-protein] C-acyltransferase (decarboxylating) (EC 2.3.1.41), encoded by U95_RS06295 and U95_RS06290.
- 15-methyl-3-oxo-hexa-decanoyl-ACP + H+ + NADPH ⇌ 15-methyl-3-hydroxy-hexa-decanoyl-ACP + NADP+ in the cytosol. 15-methyl-3-oxo-hexa-decanoyl-ACPNADP+ oxidoreductase (EC 1.1.1.100), encoded by U95_RS07515.
- 15-methyl-3-hydroxy-hexa-decanoyl-ACP → 15-methyl-trans-hexa-dec-2-enoyl-ACP + H2O in the cytosol. 15-methyl-3-hydroxy-hexa-decanoyl-ACP hydro-lyase (EC 4.2.1.59), no gene assigned.
- 15-methyl-trans-hexa-dec-2-enoyl-ACP + H+ + NADH → 15-methyl-hexa-decanoyl-ACP + NAD+ in the cytosol. 15-methyl-trans-hexa-dec-2-enoyl-ACPNAD+ oxidoreductase (A-specific) (EC 1.3.1.9), encoded by U95_RS06425.
- 2-methylbutanoyl-ACP,2-methylbutyryl-ACP + H+ + Malonyl-[acyl-carrier protein] → 4-methyl-3-oxo-hexanoyl-ACP + acyl carrier protein + CO2 in the cytosol. 4-methyl-3-oxo-hexanoyl-ACPmalonyl-[acyl-carrier-protein] C-acyltransferase (decarboxylating) (EC 2.3.1.41), encoded by U95_RS06295 and U95_RS06290.
- 4-methyl-3-oxo-hexanoyl-ACP + H+ + NADPH ⇌ 4-methyl-3-hydroxy-hexanoyl-ACP + NADP+ in the cytosol. 4-methyl-3-oxo-hexanoyl-ACPNADP+ oxidoreductase (EC 1.1.1.100), encoded by U95_RS07515.
- 4-methyl-3-hydroxy-hexanoyl-ACP → 4-methyl-trans-hex-2-enoyl-ACP + H2O in the cytosol. 4-methyl-3-hydroxy-hexanoyl-ACP hydro-lyase (EC 4.2.1.59), no gene assigned.
- 4-methyl-trans-hex-2-enoyl-ACP + H+ + NADH → 4-methyl-hexanoyl-ACP + NAD+ in the cytosol. 4-methyl-trans-hex-2-enoyl-ACPNAD+ oxidoreductase (A-specific) (EC 1.3.1.9), encoded by U95_RS06425.
- 4-methyl-hexanoyl-ACP + H+ + Malonyl-[acyl-carrier protein] → 6-methyl-3-oxo-octanoyl-ACP + acyl carrier protein + CO2 in the cytosol. 4-methyl-hexanoyl-ACPmalonyl-[acyl-carrier-protein] C-acyltransferase (decarboxylating) (EC 2.3.1.41), encoded by U95_RS06295 and U95_RS06290.
- 6-methyl-3-oxo-octanoyl-ACP + H+ + NADPH ⇌ 6-methyl-3-hydroxy-octanoyl-ACP + NADP+ in the cytosol. 6-methyl-3-oxo-octanoyl-ACPNADP+ oxidoreductase (EC 1.1.1.100), encoded by U95_RS07515.
- 6-methyl-3-hydroxy-octanoyl-ACP → 6-methyl-trans-oct-2-enoyl-ACP + H2O in the cytosol. 6-methyl-3-hydroxy-octanoyl-ACP hydro-lyase (EC 4.2.1.59), no gene assigned.
- 6-methyl-trans-oct-2-enoyl-ACP + H+ + NADH → 6-methyl-octanoyl-ACP + NAD+ in the cytosol. 6-methyl-trans-oct-2-enoyl-ACPNAD+ oxidoreductase (A-specific) (EC 1.3.1.9), encoded by U95_RS06425.
- 6-methyl-octanoyl-ACP + H+ + Malonyl-[acyl-carrier protein] → 8-methyl-3-oxo-decanoyl-ACP + acyl carrier protein + CO2 in the cytosol. 6-methyl-octanoyl-ACPmalonyl-[acyl-carrier-protein] C-acyltransferase (decarboxylating) (EC 2.3.1.41), encoded by U95_RS06290 and U95_RS06295.
- 8-methyl-3-oxo-decanoyl-ACP + H+ + NADPH ⇌ 8-methyl-3-hydroxy-decanoyl-ACP + NADP+ in the cytosol. 8-methyl-3-oxo-decanoyl-ACPNADP+ oxidoreductase (EC 1.1.1.100), encoded by U95_RS07515.
- 8-methyl-3-hydroxy-decanoyl-ACP → 8-methyl-trans-dec-2-enoyl-ACP + H2O in the cytosol. 8-methyl-3-hydroxy-decanoyl-ACP hydro-lyase (EC 4.2.1.59), no gene assigned.
- 8-methyl-trans-dec-2-enoyl-ACP + H+ + NADH → 8-methyl-decanoyl-ACP + NAD+ in the cytosol. 8-methyl-trans-dec-2-enoyl-ACPNAD+ oxidoreductase (A-specific) (EC 1.3.1.9), encoded by U95_RS06425.
- 8-methyl-decanoyl-ACP + H+ + Malonyl-[acyl-carrier protein] → 10-methyl-3-oxo-dodecanoyl-ACP + acyl carrier protein + CO2 in the cytosol. 8-methyl-decanoyl-ACPmalonyl-[acyl-carrier-protein] C-acyltransferase (decarboxylating) (EC 2.3.1.41), encoded by U95_RS06295 and U95_RS06290.
- 10-methyl-3-oxo-dodecanoyl-ACP + H+ + NADPH ⇌ 10-methyl-3-hydroxy-dodecanoyl-ACP + NADP+ in the cytosol. 10-methyl-3-oxo-dodecanoyl-ACPNADP+ oxidoreductase (EC 1.1.1.100), encoded by U95_RS07515.
- 10-methyl-3-hydroxy-dodecanoyl-ACP → 10-methyl-trans-dodec-2-enoyl-ACP + H2O in the cytosol. 10-methyl-3-hydroxy-dodecanoyl-ACP hydro-lyase (EC 4.2.1.59), no gene assigned.
- 10-methyl-trans-dodec-2-enoyl-ACP + H+ + NADH → 10-methyl-dodecanoyl-ACP + NAD+ in the cytosol. 10-methyl-trans-dodec-2-enoyl-ACPNAD+ oxidoreductase (A-specific) (EC 1.3.1.9), encoded by U95_RS06425.
- 10-methyl-dodecanoyl-ACP + H+ + Malonyl-[acyl-carrier protein] → 12-methyl-3-oxo-tetra-decanoyl-ACP + acyl carrier protein + CO2 in the cytosol. 10-methyl-dodecanoyl-ACPmalonyl-[acyl-carrier-protein] C-acyltransferase (decarboxylating) (EC 2.3.1.41), encoded by U95_RS06295 and U95_RS06290.
- 12-methyl-3-oxo-tetra-decanoyl-ACP + H+ + NADPH ⇌ 12-methyl-3-hydroxy-tetra-decanoyl-ACP + NADP+ in the cytosol. 12-methyl-3-oxo-tetra-decanoyl-ACPNADP+ oxidoreductase (EC 1.1.1.100), encoded by U95_RS07515.
- 12-methyl-3-hydroxy-tetra-decanoyl-ACP → 12-methyl-trans-tetra-dec-2-enoyl-ACP + H2O in the cytosol. 12-methyl-3-hydroxy-tetra-decanoyl-ACP hydro-lyase (EC 4.2.1.59), no gene assigned.
- 12-methyl-trans-tetra-dec-2-enoyl-ACP + H+ + NADH → 12-methyl-tetra-decanoyl-ACP + NAD+ in the cytosol. 12-methyl-trans-tetra-dec-2-enoyl-ACPNAD+ oxidoreductase (A-specific) (EC 1.3.1.9), encoded by U95_RS06425.
- 12-methyl-tetra-decanoyl-ACP + H+ + Malonyl-[acyl-carrier protein] → 14-methyl-3-oxo-hexa-decanoyl-ACP + acyl carrier protein + CO2 in the cytosol. 12-methyl-tetra-decanoyl-ACPmalonyl-[acyl-carrier-protein] C-acyltransferase (decarboxylating) (EC 2.3.1.41), encoded by U95_RS06290 and U95_RS06295.
- 14-methyl-3-oxo-hexa-decanoyl-ACP + H+ + NADPH ⇌ 14-methyl-3-hydroxy-hexa-decanoyl-ACP + NADP+ in the cytosol. 14-methyl-3-oxo-hexa-decanoyl-ACPNADP+ oxidoreductase (EC 1.1.1.100), encoded by U95_RS07515.
- 14-methyl-3-hydroxy-hexa-decanoyl-ACP → 14-methyl-trans-hexa-dec-2-enoyl-ACP + H2O in the cytosol. 14-methyl-3-hydroxy-hexa-decanoyl-ACP hydro-lyase (EC 4.2.1.59), no gene assigned.
- 14-methyl-trans-hexa-dec-2-enoyl-ACP + H+ + NADH → 14-methyl-hexa-decanoyl-ACP + NAD+ in the cytosol. 14-methyl-trans-hexa-dec-2-enoyl-ACPNAD+ oxidoreductase (A-specific) (EC 1.3.1.9), encoded by U95_RS06425.
- H+ + NADH + trans-Oct-2-enoyl-CoA → NAD+ + Octanoyl-CoA (n-C8:0CoA) in the cytosol. acyl-CoA dehydrogenase (octanoyl-CoA), reversed (EC 1.3.8.7, 1.3.8.8), encoded by U95_RS15960 or U95_RS13045.
- trans-Dec-2-enoyl-CoA + H+ + NADH → Decanoyl-CoA (n-C10:0CoA) + NAD+ in the cytosol. acyl-CoA dehydrogenase (decanoyl-CoA), reversed (EC 1.3.8.7, 1.3.8.8), encoded by U95_RS15960 or U95_RS13045.
- trans-Dodec-2-enoyl-CoA + H+ + NADH → Dodecanoyl-CoA (n-C12:0CoA) + NAD+ in the cytosol. acyl-CoA dehydrogenase (dodecanoyl-CoA), reversed (EC 1.3.8.7, 1.3.8.8), encoded by U95_RS13045 or U95_RS15960.
- H+ + NADH + trans-Tetradec-2-enoyl-CoA → NAD+ + Tetradecanoyl-CoA (n-C14:0CoA) in the cytosol. acyl-CoA dehydrogenase (tetradecanoyl-CoA), reversed (EC 1.3.8.7, 1.3.8.8), encoded by U95_RS15960 or U95_RS13045.
- H+ + trans-Hexadec-2-enoyl-CoA + NADH → NAD+ + Palmitoyl-CoA (n-C16:0CoA) in the cytosol. acyl-CoA dehydrogenase (hexadecanoyl-CoA), irreversible (EC 1.3.8.7, 1.3.8.8), encoded by U95_RS15960 or U95_RS13045.
- 10-methyl-trans-undec-2-enoyl-ACP + H+ + NADH → 10-methyl-undecanoyl-ACP + NAD+ in the cytosol. 10-methyl-trans-undec-2-enoyl-ACPNAD+ oxidoreductase (A-specific) (EC 1.3.1.9), encoded by U95_RS06425.
- 10-methyl-undecanoyl-ACP + H+ + Malonyl-[acyl-carrier protein] → 12-methyl-3-oxo-tridecanoyl-ACP + acyl carrier protein + CO2 in the cytosol. 10-methyl-undecanoyl-ACPmalonyl-[acyl-carrier-protein] C-acyltransferase (decarboxylating) (EC 2.3.1.41), encoded by U95_RS06290 and U95_RS06295.
- 12-methyl-3-oxo-tridecanoyl-ACP + H+ + NADPH ⇌ 12-methyl-3-hydroxy-tridecanoyl-ACP + NADP+ in the cytosol. 12-methyl-3-oxo-tridecanoyl-ACPNADP+ oxidoreductase (EC 1.1.1.100), encoded by U95_RS07515.
- 12-methyl-trans-tridec-2-enoyl-ACP + H+ + NADH → 12-methyl-tridecanoyl-ACP + NAD+ in the cytosol. 12-methyl-trans-tridec-2-enoyl-ACPNAD+ oxidoreductase (A-specific) (EC 1.3.1.9), encoded by U95_RS06425.
- 12-methyl-tridecanoyl-ACP + H+ + Malonyl-[acyl-carrier protein] → 14-methyl-3-oxo-pentadecanoyl-ACP + acyl carrier protein + CO2 in the cytosol. 12-methyl-tridecanoyl-ACPmalonyl-[acyl-carrier-protein] C-acyltransferase (decarboxylating) (EC 2.3.1.41), encoded by U95_RS06290 and U95_RS06295.
- 14-methyl-3-oxo-pentadecanoyl-ACP + H+ + NADPH ⇌ 14-methyl-3-hydroxy-pentadecanoyl-ACP + NADP+ in the cytosol. 14-methyl-3-oxo-pentadecanoyl-ACPNADP+ oxidoreductase (EC 1.1.1.100), encoded by U95_RS07515.
- 14-methyl-trans-pentadec-2-enoyl-ACP + H+ + NADH → 14-methyl-pentadecanoyl-ACP + NAD+ in the cytosol. 14-methyl-trans-pentadec-2-enoyl-ACPNAD+ oxidoreductase (A-specific) (EC 1.3.1.9), encoded by U95_RS06425.
- 4-methyl-trans-pent-2-enoyl-ACP + H+ + NADH → 4-methyl-pentanoyl-ACP + NAD+ in the cytosol. 4-methyl-trans-pent-2-enoyl-ACPNAD+ oxidoreductase (A-specific) (EC 1.3.1.9), encoded by U95_RS06425.
- 4-methyl-pentanoyl-ACP + H+ + Malonyl-[acyl-carrier protein] → 6-methyl-3-oxo-heptanoyl-ACP + acyl carrier protein + CO2 in the cytosol. 4-methyl-pentanoyl-ACPmalonyl-[acyl-carrier-protein] C-acyltransferase (decarboxylating) (EC 2.3.1.41), encoded by U95_RS06290 and U95_RS06295.
- 6-methyl-3-oxo-heptanoyl-ACP + H+ + NADPH ⇌ 6-methyl-3-hydroxy-heptanoyl-ACP + NADP+ in the cytosol. 6-methyl-3-oxo-heptanoyl-ACPNADP+ oxidoreductase (EC 1.1.1.100), encoded by U95_RS07515.
- 6-methyl-trans-hept-2-enoyl-ACP + H+ + NADH → 6-methyl-heptanoyl-ACP + NAD+ in the cytosol. 6-methyl-trans-hept-2-enoyl-ACPNAD+ oxidoreductase (A-specific) (EC 1.3.1.9), encoded by U95_RS06425.
- 6-methyl-heptanoyl-ACP + H+ + Malonyl-[acyl-carrier protein] → 8-methyl-3-oxo-nonanoyl-ACP + acyl carrier protein + CO2 in the cytosol. 6-methyl-heptanoyl-ACPmalonyl-[acyl-carrier-protein] C-acyltransferase (decarboxylating) (EC 2.3.1.41), encoded by U95_RS06290 and U95_RS06295.
- 8-methyl-3-oxo-nonanoyl-ACP + H+ + NADPH ⇌ 8-methyl-3-hydroxy-nonanoyl-ACP + NADP+ in the cytosol. 8-methyl-3-oxo-nonanoyl-ACPNADP+ oxidoreductase (EC 1.1.1.100), encoded by U95_RS07515.
- 8-methyl-trans-non-2-enoyl-ACP + H+ + NADH → 8-methyl-nonanoyl-ACP + NAD+ in the cytosol. 8-methyl-trans-non-2-enoyl-ACPNAD+ oxidoreductase (A-specific) (EC 1.3.1.9), encoded by U95_RS06425.
- 8-methyl-nonanoyl-ACP + H+ + Malonyl-[acyl-carrier protein] → 10-methyl-3-oxo-undecanoyl-ACP + acyl carrier protein + CO2 in the cytosol. 8-methyl-nonanoyl-ACPmalonyl-[acyl-carrier-protein] C-acyltransferase (decarboxylating) (EC 2.3.1.41), encoded by U95_RS06295 and U95_RS06290.
- 10-methyl-3-oxo-undecanoyl-ACP + H+ + NADPH ⇌ 10-methyl-3-hydroxy-undecanoyl-ACP + NADP+ in the cytosol. 10-methyl-3-oxo-undecanoyl-ACPNADP+ oxidoreductase (EC 1.1.1.100), encoded by U95_RS07515.
- 2-methylcrotonoyl-CoA(4-) + H2O ⇌ (2S,3S)-3-hydroxy-2-methylbutanoyl-CoA(4-) in the cytosol. 2-Methylprop-2-enoyl-CoA (2-Methylbut-2-enoyl-CoA) (EC 4.2.1.17), encoded by U95_RS16235.
- (2S,3S)-3-hydroxy-2-methylbutanoyl-CoA(4-) + NAD+ ⇌ 2-methylacetoacetyl-CoA(4-) + H+ + NADH in the cytosol. 3-hydroxyacyl-CoA dehydrogenase (2-Methylacetoacetyl-CoA) (EC 1.1.1.35), encoded by (U95_RS13350 or U95_RS16235) and U95_RS16235.
- ATP + CoA + tetradecanoate (n-C14:0) → AMP + Diphosphate + Tetradecanoyl-CoA (n-C14:0CoA) in the cytosol. Fatty-Acid- Coenzyme A Ligase (Tetradecanoate) (EC 6.2.1.3), encoded by U95_RS15980 or U95_RS04495 or U95_RS16245.
- ATP + CoA + Hexadecanoate (n-C16:0) → AMP + Palmitoyl-CoA (n-C16:0CoA) + Diphosphate in the cytosol. C160 Fatty Acid Activation (EC 6.2.1.3), encoded by U95_RS15980 or U95_RS16245 or U95_RS04495.
- ATP + CoA + Hexadecenoate (n-C16:1) ⇌ AMP + Hexadecenoyl-CoA (n-C16:1CoA) + Diphosphate in the cytosol. Fatty-Acid- Coenzyme A Ligase (Hexadecenoate), encoded by U95_RS15980 or U95_RS16245 or U95_RS04495.
- ATP + CoA + octadecanoate (n-C18:0) → AMP + Diphosphate + Stearoyl-CoA (n-C18:0CoA) in the cytosol. C180 Fatty Acid Activation (EC 6.2.1.3), encoded by U95_RS15980 or U95_RS16245 or U95_RS04495.
- ATP + CoA + octadecenoate (n-C18:1) → AMP + Octadecenoyl-CoA (n-C18:1CoA) + Diphosphate in the cytosol. C181 Fatty Acid Activation (EC 6.2.1.3), encoded by U95_RS16245 or U95_RS04495 or U95_RS15980.
- ATP + CoA + Fatty acid (Anteiso-C15:0) ⇌ fa4coa,Anteiso-C15:0 CoA Anteisopentadecanoyl-CoA + AMP + Diphosphate in the cytosol. fatty-acid--CoA ligase (ANTEISO15) (EC 6.2.1.3), encoded by U95_RS15980 or U95_RS04495 or U95_RS16245.
- ATP + CoA + Fatty acid (Anteiso-C17:0) ⇌ fa12coa,Anteiso-C17:0 CoA Anteisoheptadecanoyl-CoA + AMP + Diphosphate in the cytosol. fatty-acid--CoA ligase (ANTEISO17) (EC 6.2.1.3), encoded by U95_RS16245 or U95_RS04495 or U95_RS15980.
- ATP + CoA + Fatty acid (Iso-C14:0) ⇌ AMP + fa1coa,Iso-C14:0 CoA Isotetradecanoyl-CoA + Diphosphate in the cytosol. fatty-acid--CoA ligase (ISO14) (EC 6.2.1.3), encoded by U95_RS15980 or U95_RS16245 or U95_RS04495.
- ATP + CoA + Fatty acid (Iso-C15:0) ⇌ AMP + fa3coa,Iso-C15:0 CoA Isopentadecanoyl-CoA + Diphosphate in the cytosol. fatty-acid--CoA ligase (ISO15) (EC 6.2.1.3), encoded by U95_RS15980 or U95_RS16245 or U95_RS04495.
- ATP + CoA + Fatty acid (iso-C16:0) ⇌ AMP + fa6coa,Iso-C16:0 CoA Isohexadecanoyl-CoA + Diphosphate in the cytosol. fatty-acid--CoA ligase (ISO16) (EC 6.2.1.3), encoded by U95_RS15980 or U95_RS16245 or U95_RS04495.
- ATP + CoA + Fatty acid (Iso-C17:0) ⇌ AMP + fa11coa, Iso-C17:0 CoA Isoheptadecanoyl-CoA + Diphosphate in the cytosol. fatty-acid--CoA ligase (ISO17) (EC 6.2.1.3), encoded by U95_RS04495 or U95_RS16245 or U95_RS15980.
- Acetoacetyl-CoA + H+ + NADH ⇌ (S)-3-hydroxybutanoyl-CoA(4-) + NAD+ in the cytosol. 3-hydroxyacyl-CoA dehydrogenase (acetoacetyl-CoA) (EC 1.1.1.35), encoded by U95_RS16235 and (U95_RS16235 or U95_RS13350).
- 3-Oxohexanoyl-CoA + H+ + NADH ⇌ (S)-3-Hydroxyhexanoyl-CoA + NAD+ in the cytosol. 3-hydroxyacyl-CoA dehydrogenase (3-oxohexanoyl-CoA) (EC 1.1.1.35), encoded by (U95_RS16235 or U95_RS13350) and U95_RS16235.
- 3-Oxooctanoyl-CoA + H+ + NADH ⇌ (S)-3-Hydroxyoctanoyl-CoA + NAD+ in the cytosol. 3-hydroxyacyl-CoA dehydrogenase (3-oxooctanoyl-CoA) (EC 1.1.1.35), encoded by U95_RS16235 and (U95_RS16235 or U95_RS13350).
- 3-Oxodecanoyl-CoA + H+ + NADH ⇌ (S)-3-Hydroxydecanoyl-CoA + NAD+ in the cytosol. 3-hydroxyacyl-CoA dehydrogenase (3-oxodecanoyl-CoA) (EC 1.1.1.35), encoded by (U95_RS16235 or U95_RS13350) and U95_RS16235.
- 3-Oxododecanoyl-CoA + H+ + NADH ⇌ (S)-3-Hydroxydodecanoyl-CoA + NAD+ in the cytosol. 3-hydroxyacyl-CoA dehydrogenase (3-oxododecanoyl-CoA) (EC 1.1.1.35), encoded by U95_RS16235 and (U95_RS13350 or U95_RS16235).
- 3-Oxotetradecanoyl-CoA + H+ + NADH ⇌ (S)-3-Hydroxytetradecanoyl-CoA + NAD+ in the cytosol. 3-hydroxyacyl-CoA dehydrogenase (3-oxotetradecanoyl-CoA) (EC 1.1.1.35), encoded by (U95_RS13350 or U95_RS16235) and U95_RS16235.
- 3-oxopalmitoyl-CoA(4-) + H+ + NADH ⇌ (S)-3-Hydroxyhexadecanoyl-CoA + NAD+ in the cytosol. 3-hydroxyacyl-CoA dehydrogenase (3-oxohexadecanoyl-CoA) (EC 1.1.1.35), encoded by (U95_RS16235 or U95_RS13350) and U95_RS16235.
- (3S)-3-Hydroxyadipyl-CoA + NAD+ → H+ + NADH + 3-Oxoadipyl-CoA in the cytosol. 3-hydroxyadipyl-CoA dehydrogenase (NADH) (EC 1.1.1.35), encoded by U95_RS16235 and (U95_RS16235 or U95_RS13350).
- Acetyl-ACP + H+ + Malonyl-[acyl-carrier protein] → acyl carrier protein + Acetoacetyl-ACP + CO2 in the cytosol. beta-ketoacyl-ACP synthase (EC 2.3.1.41), encoded by U95_RS06290 and U95_RS06295.
- Acetoacetyl-ACP + H+ + NADPH ⇌ (3R)-3-Hydroxyacyl-[acyl-carrier protein] + NADP+ in the cytosol. 3-oxoacyl-[acyl-carrier-protein] reductase (n-C4:0) (EC 1.1.1.100), encoded by U95_RS07515.
- (3R)-3-Hydroxyacyl-[acyl-carrier protein] → But-2-enoyl-[acyl-carrier protein] + H2O in the cytosol. 3-hydroxyacyl-[acyl-carrier-protein] dehydratase (n-C4:0) (EC 4.2.1.59), no gene assigned.
- But-2-enoyl-[acyl-carrier protein] + H+ + NADH → Butyryl-ACP (n-C4:0ACP) + NAD+ in the cytosol. enoyl-[acyl-carrier-protein] reductase (NADH) (n-C4:0) (EC 1.3.1.9), encoded by U95_RS06425.
- Butyryl-ACP (n-C4:0ACP) + H+ + Malonyl-[acyl-carrier protein] → 3-Oxohexanoyl-[acyl-carrier protein] + acyl carrier protein + CO2 in the cytosol. 3-oxoacyl-[acyl-carrier-protein] synthase (n-C6:0) (EC 2.3.1.41), encoded by U95_RS06290 and U95_RS06295.
- 3-Oxohexanoyl-[acyl-carrier protein] + H+ + NADPH ⇌ (R)-3-Hydroxyhexanoyl-[acyl-carrier protein] + NADP+ in the cytosol. 3-oxoacyl-[acyl-carrier-protein] reductase (n-C6:0) (EC 1.1.1.100), encoded by U95_RS07515.
- (R)-3-Hydroxyhexanoyl-[acyl-carrier protein] → H2O + trans-Hex-2-enoyl-[acyl-carrier protein] in the cytosol. 3-hydroxyacyl-[acyl-carrier-protein] dehydratase (n-C6:0) (EC 4.2.1.59), no gene assigned.
- H+ + NADH + trans-Hex-2-enoyl-[acyl-carrier protein] → Hexanoyl-ACP (n-C6:0ACP) + NAD+ in the cytosol. enoyl-[acyl-carrier-protein] reductase (NADH) (n-C6:0) (EC 1.3.1.9), encoded by U95_RS06425.
- H+ + Hexanoyl-ACP (n-C6:0ACP) + Malonyl-[acyl-carrier protein] → 3-Oxooctanoyl-[acyl-carrier protein] + acyl carrier protein + CO2 in the cytosol. 3-oxoacyl-[acyl-carrier-protein] synthase (n-C8:0) (EC 2.3.1.41), encoded by U95_RS06295 and U95_RS06290.
- 3-Oxooctanoyl-[acyl-carrier protein] + H+ + NADPH ⇌ (R)-3-Hydroxyoctanoyl-[acyl-carrier protein] + NADP+ in the cytosol. 3-oxoacyl-[acyl-carrier-protein] reductase (n-C8:0) (EC 1.1.1.100), encoded by U95_RS07515.
- (R)-3-Hydroxyoctanoyl-[acyl-carrier protein] → H2O + trans-Oct-2-enoyl-[acyl-carrier protein] in the cytosol. 3-hydroxyacyl-[acyl-carrier-protein] dehydratase (n-C8:0) (EC 4.2.1.59), no gene assigned.
- H+ + NADH + trans-Oct-2-enoyl-[acyl-carrier protein] → NAD+ + Octanoyl-ACP (n-C8:0ACP) in the cytosol. enoyl-[acyl-carrier-protein] reductase (NADH) (n-C8:0) (EC 1.3.1.9), encoded by U95_RS06425.
- H+ + Malonyl-[acyl-carrier protein] + Octanoyl-ACP (n-C8:0ACP) → 3-Oxodecanoyl-[acyl-carrier protein] + acyl carrier protein + CO2 in the cytosol. 3-oxoacyl-[acyl-carrier-protein] synthase (n-C10:0) (EC 2.3.1.41), encoded by U95_RS06290 and U95_RS06295.
- 3-Oxodecanoyl-[acyl-carrier protein] + H+ + NADPH ⇌ (R)-3-Hydroxydecanoyl-[acyl-carrier protein] + NADP+ in the cytosol. 3-oxoacyl-[acyl-carrier-protein] reductase (n-C10:0) (EC 1.1.1.100), encoded by U95_RS07515.
- (R)-3-Hydroxydecanoyl-[acyl-carrier protein] → H2O + trans-Dec-2-enoyl-[acyl-carrier protein] in the cytosol. 3-hydroxyacyl-[acyl-carrier-protein] dehydratase (n-C10:0) (EC 4.2.1.59), no gene assigned.
- H+ + NADH + trans-Dec-2-enoyl-[acyl-carrier protein] → Decanoyl-ACP (n-C10:0ACP) + NAD+ in the cytosol. enoyl-[acyl-carrier-protein] reductase (NADH) (n-C10:0) (EC 1.3.1.9), encoded by U95_RS06425.
- Decanoyl-ACP (n-C10:0ACP) + H+ + Malonyl-[acyl-carrier protein] → 3-Oxododecanoyl-[acyl-carrier protein] + acyl carrier protein + CO2 in the cytosol. 3-oxoacyl-[acyl-carrier-protein] synthase (n-C12:0) (EC 2.3.1.41), encoded by U95_RS06295 and U95_RS06290.
- 3-Oxododecanoyl-[acyl-carrier protein] + H+ + NADPH ⇌ (R)-3-Hydroxydodecanoyl-[acyl-carrier protein] + NADP+ in the cytosol. 3-oxoacyl-[acyl-carrier-protein] reductase (n-C12:0) (EC 1.1.1.100), encoded by U95_RS07515.
- (R)-3-Hydroxydodecanoyl-[acyl-carrier protein] → H2O + trans-Dodec-2-enoyl-[acyl-carrier protein] in the cytosol. 3-hydroxyacyl-[acyl-carrier-protein] dehydratase (n-C12:0) (EC 4.2.1.59), no gene assigned.
- H+ + NADH + trans-Dodec-2-enoyl-[acyl-carrier protein] → Dodecanoyl-ACP (n-C12:0ACP) + NAD+ in the cytosol. enoyl-[acyl-carrier-protein] reductase (NADH) (n-C12:0) (EC 1.3.1.9), encoded by U95_RS06425.
- Dodecanoyl-ACP (n-C12:0ACP) + H+ + Malonyl-[acyl-carrier protein] → 3-Oxotetradecanoyl-[acyl-carrier protein] + acyl carrier protein + CO2 in the cytosol. 3-oxoacyl-[acyl-carrier-protein] synthase (n-C14:0) (EC 2.3.1.41), encoded by U95_RS06290 and U95_RS06295.
- 3-Oxotetradecanoyl-[acyl-carrier protein] + H+ + NADPH ⇌ (R)-3-Hydroxytetradecanoyl-[acyl-carrier protein] + NADP+ in the cytosol. 3-oxoacyl-[acyl-carrier-protein] reductase (n-C14:0) (EC 1.1.1.100), encoded by U95_RS07515.
- (R)-3-Hydroxytetradecanoyl-[acyl-carrier protein] → H2O + trans-Tetradec-2-enoyl-[acyl-carrier protein] in the cytosol. 3-hydroxyacyl-[acyl-carrier-protein] dehydratase (n-C14:0) (EC 4.2.1.59), no gene assigned.
- H+ + NADH + trans-Tetradec-2-enoyl-[acyl-carrier protein] → Myristoyl-ACP (n-C14:0ACP) + NAD+ in the cytosol. enoyl-[acyl-carrier-protein] reductase (NADH) (n-C14:0) (EC 1.3.1.9), encoded by U95_RS06425.
- H+ + Malonyl-[acyl-carrier protein] + Myristoyl-ACP (n-C14:0ACP) → 3-Oxohexadecanoyl-[acyl-carrier protein] + acyl carrier protein + CO2 in the cytosol. 3-oxoacyl-[acyl-carrier-protein] synthase (n-C16:0) (EC 2.3.1.41), encoded by U95_RS06295 and U95_RS06290.
- 3-Oxohexadecanoyl-[acyl-carrier protein] + H+ + NADPH ⇌ R-3-hydroxypalmitoyl-[acyl-carrier protein] + NADP+ in the cytosol. 3-oxoacyl-[acyl-carrier-protein] reductase (n-C16:0) (EC 1.1.1.100), encoded by U95_RS07515.
- R-3-hydroxypalmitoyl-[acyl-carrier protein] → H2O + trans-Hexadec-2-enoyl-[acyl-carrier protein] in the cytosol. 3-hydroxyacyl-[acyl-carrier-protein] dehydratase (n-C16:0) (EC 4.2.1.59), no gene assigned.
- H+ + NADH + trans-Hexadec-2-enoyl-[acyl-carrier protein] → NAD+ + Palmitoyl-ACP (n-C16:0ACP) in the cytosol. enoyl-[acyl-carrier-protein] reductase (NADH) (n-C16:0) (EC 1.3.1.9), encoded by U95_RS06425.
- H+ + Malonyl-[acyl-carrier protein] + Palmitoyl-ACP (n-C16:0ACP) → 3-Oxooctadecanoyl-[acyl-carrier protein] + acyl carrier protein + CO2 in the cytosol. 3-oxoacyl-[acyl-carrier-protein] synthase (n-C18:0) (EC 2.3.1.41), encoded by U95_RS06290 and U95_RS06295.
- 3-Oxooctadecanoyl-[acyl-carrier protein] + H+ + NADPH ⇌ (R)-3-Hydroxyoctadecanoyl-[acyl-carrier protein] + NADP+ in the cytosol. 3-oxoacyl-[acyl-carrier-protein] reductase (n-C18:0) (EC 1.1.1.100), encoded by U95_RS07515.
- (R)-3-Hydroxyoctadecanoyl-[acyl-carrier protein] → H2O + trans-octadec-2-enoyl-[acyl-carrier protein] in the cytosol. 3-hydroxyacyl-[acyl-carrier-protein] dehydratase (n-C18:0) (EC 4.2.1.59), no gene assigned.
- H+ + NADH + trans-octadec-2-enoyl-[acyl-carrier protein] → NAD+ + Octadecanoyl-ACP (n-C18:0ACP) in the cytosol. enoyl-[acyl-carrier-protein] reductase (NADH) (n-C18:0) (EC 1.3.1.9), encoded by U95_RS06425.